lgmodiMM904_NADcorrected_1127_MTHFDi (tlawrence3/Tasmanian-Devil): Methylglyoxal Metabolism
Organism: Saccharomyces cerevisiae S288C
4 reactions and 4 genes.
The model file names no subsystems; reactions are grouped by the subsystem or pathway that their identifiers have in BiGG, VMH, KEGG or MetaCyc, so a group may be only a fragment of its pathway.

- Dihydroxyacetone_phosphate -> Methylglyoxal + Phosphate in the cytosol. Methylglyoxal synthase (EC 4.2.3.3), no gene assigned.
- H + Methylglyoxal + Nicotinamide adenine dinucleotide phosphate reduced -> L_Lactaldehyde + Nicotinamide adenine dinucleotide phosphate in the cytosol. L-Lactaldehyde:NADP+ 1-oxidoreductase (EC 1.1.1.283, 1.2.1.49), encoded by GRE2 [YOL151W] or GRE3 [YHR104W].
- Reduced_glutathione + Methylglyoxal -> R S Lactoylglutathione in the cytosol. Lactoylglutathione lyase (EC 4.4.1.5), encoded by GLO1 [YML004C].
- H2O + R S Lactoylglutathione -> Reduced_glutathione + H + D_Lactate in the cytosol. Hydroxyacylglutathione hydrolase (EC 3.1.2.6), encoded by GLO2 [YDR272W].